HMR2 (ImNotaGit/MTA): Glycosphingolipid biosynthesis-ganglio series
Organism: Homo sapiens
37 reactions and 27 genes.

- LacCer pool + UDP-N-acetyl-D-galactosamine → GA2 + UDP in the cytosol. (N-Acetylneuraminyl)-Galactosylglucosylceramide N-Acetylgalactosaminyltransferase (EC 2.4.1.92), encoded by B4GALNT1.
- GA2 + UDP-galactose → GA1 + UDP in the cytosol. Ganglioside Galactosyltransferase (EC 2.4.1.62), encoded by ENSG00000206285 or B3GALT4.
- CMP-N-acetylneuraminate + GA1 → CMP + GM1b in the cytosol. Beta-Galactoside Alpha-2, 3-Sialyltransferase (EC 2.4.99.4), encoded by ST3GAL1 or ST3GAL4 or ST3GAL2.
- CMP-N-acetylneuraminate + GM1b → CMP + GD1c in the cytosol. HMR 0822 (EC 2.4.99.-), encoded by ST8SIA5.
- CMP-N-acetylneuraminate + GM1b → CMP + GD1a in the cytosol. HMR 0823 (EC 2.4.99.-, 2.4.99.7), encoded by ST6GALNAC5 or ST6GALNAC4 or ST6GALNAC6 or ST6GALNAC3.
- GD1a + H2O → GM1 + N-acetylneuraminate in the cytosol. HMR_0838 (EC 3.2.1.18), encoded by NEU2 or NEU3 or NEU4 or NEU1 or ENSG00000227129 or ENSG00000234846.
- GM1 + H2O → galactose + GM2 in the cytosol. Beta-Galactosidase (EC 3.2.1.23), encoded by LCT or GLB1L or GLB1.
- GM2 + H2O → GM3 + N-acetylgalactosamine in the cytosol. Beta-N-Acetylhexosaminidase (EC 3.2.1.52), encoded by HEXB or HEXD or HEXA.
- GM3 + H2O → LacCer pool + N-acetylneuraminate in the cytosol. Exo-Alpha-Sialidase (EC 3.2.1.18), encoded by NEU2 or NEU3 or NEU4 or NEU1 or ENSG00000227129 or ENSG00000234846.
- CMP-N-acetylneuraminate + LacCer pool → CMP + GM3 in the cytosol. Lactosylceramide Alpha-2, 3-Sialyltransferase (EC 2.4.99.9), encoded by ST3GAL5.
- GM3 + UDP-N-acetyl-D-galactosamine → GM2 + UDP in the cytosol. (N-Acetylneuraminyl)-Galactosylglucosylceramide N-Acetylgalactosaminyltransferase (EC 2.4.1.92), encoded by B4GALNT1.
- GM2 + UDP-galactose → GM1 + UDP in the cytosol. Ganglioside Galactosyltransferase (EC 2.4.1.62), encoded by ENSG00000206285 or B3GALT4.
- CMP-N-acetylneuraminate + GM1 → CMP + GD1a in the cytosol. Beta-Galactoside Alpha-2, 3-Sialyltransferase (EC 2.4.99.4), encoded by ST3GAL1 or ST3GAL4 or ST3GAL2.
- CMP-N-acetylneuraminate + GD1a → CMP + GT1a in the cytosol. HMR 0839 (EC 2.4.99.-), encoded by ST8SIA5.
- CMP-N-acetylneuraminate + GT1a → CMP + GQ1b in the cytosol. Alpha-N-Acetylneuraminate Alpha-2, 8-Sialyltransferase (EC 2.4.99.8), encoded by ST8SIA1.
- GQ1b + H2O → GT1b + N-acetylneuraminate in the cytosol. Exo-Alpha-Sialidase (EC 3.2.1.18), encoded by NEU2 or NEU3 or NEU4 or NEU1 or ENSG00000227129 or ENSG00000234846.
- GT1b + H2O → GD1b + N-acetylneuraminate in the cytosol. HMR_0845 (EC 3.2.1.18), encoded by NEU2 or NEU3 or NEU4 or NEU1 or ENSG00000227129 or ENSG00000234846.
- CMP-N-acetylneuraminate + GD1b → CMP + GT1b in the cytosol. Beta-Galactoside Alpha-2, 3-Sialyltransferase (EC 2.4.99.4), encoded by ST3GAL1 or ST3GAL4 or ST3GAL2.
- CMP-N-acetylneuraminate + GT1b → CMP + GQ1b in the cytosol. HMR 0846 (EC 2.4.99.-), encoded by ST8SIA5.
- CMP-N-acetylneuraminate + GT1b → CMP + GQ1balpha in the cytosol. HMR 0848 (EC 2.4.99.-), encoded by ST6GALNAC6.
- CMP-N-acetylneuraminate + GD1a → CMP + GT1aalpha in the cytosol. HMR_0840 (EC 2.4.99.-), encoded by ST6GALNAC6.
- CMP-N-acetylneuraminate + GD1a → CMP + GT1b in the cytosol. Alpha-N-Acetylneuraminate Alpha-2, 8-Sialyltransferase (EC 2.4.99.8), encoded by ST8SIA1.
- CMP-N-acetylneuraminate + GM1 → CMP + GD1b in the cytosol. Alpha-N-Acetylneuraminate Alpha-2, 8-Sialyltransferase (EC 2.4.99.8), encoded by ST8SIA1.
- GM2 + H2O → GA2 + N-acetylneuraminate in the cytosol. HMR_0850 (EC 3.2.1.18), encoded by NEU2 or NEU3 or NEU4 or NEU1 or ENSG00000227129 or ENSG00000234846.
- GA2 + H2O → LacCer pool + N-acetylgalactosamine in the cytosol. Beta-N-Acetylhexosaminidase (EC 3.2.1.52), encoded by HEXB or HEXD or HEXA.
- LacCer pool + PAPS ⇌ lactosylceramide sulfate + PAP in the cytosol. HMR_0928 (EC 2.8.2.11), encoded by GAL3ST1.
- CMP-N-acetylneuraminate + GA2 → CMP + GM2 in the cytosol. Lactosylceramide Alpha-2, 3-Sialyltransferase (EC 2.4.99.9), encoded by ST6GALNAC2 or ST3GAL5.
- CMP-N-acetylneuraminate + GM2 → CMP + GD2 in the cytosol. Alpha-N-Acetylneuraminate Alpha-2, 8-Sialyltransferase (EC 2.4.99.8), encoded by ST8SIA1.
- GD2 + UDP-galactose → GD1b + UDP in the cytosol. Ganglioside Galactosyltransferase (EC 2.4.1.62), encoded by ENSG00000206285 or B3GALT4.
- CMP-N-acetylneuraminate + GM3 → CMP + GD3 in the cytosol. Alpha-N-Acetylneuraminate Alpha-2, 8-Sialyltransferase (EC 2.4.99.8), encoded by ST8SIA1.
- GD3 + UDP-N-acetyl-D-galactosamine → GD2 + UDP in the cytosol. (N-Acetylneuraminyl)-Galactosylglucosylceramide N-Acetylgalactosaminyltransferase (EC 2.4.1.92), encoded by B4GALNT1.
- CMP-N-acetylneuraminate + GD3 → CMP + GT3 in the cytosol. Alpha-N-Acetylneuraminate Alpha-2, 8-Sialyltransferase (EC 2.4.99.8, 2.4.99.-), encoded by ST8SIA5 or ST8SIA1.
- GT3 + UDP-N-acetyl-D-galactosamine → GT2 + UDP in the cytosol. HMR_0856 (EC 2.4.1.92), encoded by B4GALNT1.
- GT2 + UDP-galactose → GT1c + UDP in the cytosol. HMR_0857 (EC 2.4.1.62), encoded by ENSG00000206285 or B3GALT4.
- CMP-N-acetylneuraminate + GT1c → CMP + GQ1c in the cytosol. HMR_0858, no gene assigned.
- GA1 + H2O → GA2 + galactose in the cytosol. Beta-Galactosidase (EC 3.2.1.23), encoded by LCT or GLB1L or GLB1.
- CMP-N-acetylneuraminate + GA1 → CMP + GM1 in the cytosol. Lactosylceramide Alpha-2, 3-Sialyltransferase (EC 2.4.99.9), encoded by ST3GAL5.

Genes: B4GALNT1, ENSG00000206285, B3GALT4, ST3GAL1, ST3GAL4, ST3GAL2, LCT, GLB1L, GLB1, ST3GAL5, HEXB, HEXD, HEXA, ST8SIA5, ST6GALNAC5, ST6GALNAC4, ST6GALNAC6, ST6GALNAC3, NEU2, NEU3, NEU4, NEU1, ENSG00000227129, ENSG00000234846, ST8SIA1, ST6GALNAC2, GAL3ST1